Nitrogen metabolism in Peptacetobacter hiranonis
Subsystem of 89152.0 (lanl/friendlyNets), a genome-scale metabolic model of Peptacetobacter hiranonis. It holds 5 reactions and 4 genes.
The model file names no subsystems; reactions are grouped by the subsystem or pathway that their identifiers have in BiGG, VMH, KEGG or MetaCyc, so a group may be only a fragment of its pathway.

1. ammonium-hydroxide:NADP+ oxidoreductase (rxn00568_c0), EC 1.6.6.-, 1.7.1.15, 1.7.1.4
   Nitrite + 3 NADH + 5 H+ -> 2 H2O + 3 NAD + NH3  (cytosol)
   Genes: KGNDJEFE_RS02710 [WP_006439676.1] or KGNDJEFE_RS02705 [WP_006439675.1]

2. carbonate hydro-lyase (carbon-dioxide-forming) (rxn00102_c0), EC 4.2.1.1
   H+ + H2CO3 <-> H2O + CO2  (cytosol)
   Genes: KGNDJEFE_RS08180 [WP_040410220.1]

3. ammonia:NAD+ oxidoreductase (rxn00109_c0), EC 1.7.1.10, 1.7.99.1
   H2O + NAD + NH3 <-> Hydroxylamine + NADH + 2 H+  (cytosol)
   Genes: WP_148881852.1

4. Nitrite reductase (NAD(P)H) (rxn00569_c0), EC 1.7.1.4
   3 NADPH + 5 H+ + Nitrite -> 2 H2O + 3 NADP + NH3  (cytosol)
   Genes: KGNDJEFE_RS02710 [WP_006439676.1] or KGNDJEFE_RS02705 [WP_006439675.1]

5. carbamate hydro-lyase (rxn05064_c0), EC 3.5.1.110, 4.2.1.104
   Carbamate + 2 H+ -> CO2 + NH3  (cytosol)